Cardiolipin Biosynthesis CL(i-14:0/15:0/i-18:0/19:0) (SMP0681297)

Organism: Rattus norvegicus
Category: Metabolite Pathway / Metabolic
Propagated by homology from SMP0233214

Description
Cardiolipin (CL) is an important component of the inner mitochondrial membrane where it constitutes about 20% of the total lipid composition. It is essential for the optimal function of numerous enzymes that are involved in mitochondrial energy metabolism (Wikipedia). Cardiolipin biosynthesis occurs mainly in the mitochondria, but there also exists an alternative synthesis route for CDP-diacylglycerol that takes place in the endoplasmic reticulum. This second route may supplement this pathway. All membrane-localized enzymes are coloured dark green in the image. First, dihydroxyacetone phosphate (or glycerone phosphate) from glycolysis is used by the cytosolic enzyme glycerol-3-phosphate dehydrogenase [NAD(+)] to synthesize sn-glycerol 3-phosphate. Second, the mitochondrial outer membrane enzyme glycerol-3-phosphate acyltransferase esterifies an acyl-group to the sn-1 position of sn-glycerol 3-phosphate to form 1-acyl-sn-glycerol 3-phosphate (lysophosphatidic acid or LPA). Third, the enzyme 1-acyl-sn-glycerol-3-phosphate acyltransferase converts LPA into phosphatidic acid (PA or 1,2-diacyl-sn-glycerol 3-phosphate) by esterifying an acyl-group to the sn-2 position of the glycerol backbone. PA is then transferred to the inner mitochondrial membrane to continue cardiolipin synthesis. Fourth, magnesium-dependent phosphatidate cytidylyltransferase catalyzes the conversion of PA into CDP-diacylglycerol. Fifth, CDP-diacylglycerol--glycerol-3-phosphate 3-phosphatidyltransferase synthesizes phosphatidylglycerophosphate (PGP). Sixth, phosphatidylglycerophosphatase and protein-tyrosine phosphatase dephosphorylates PGP to form phosphatidylglycerol (PG). Last, cardiolipin synthase catalyzes the synthesis of cardiolipin by transferring a phosphatidyl group from a second CDP-diacylglycerol to PG. It requires a divalent metal cation cofactor.

References
PMID 15057822, PMID 22673903, PMID 15489334, PMID 15632090